Lysine biosynthesis in Moraxella catarrhalis BBH18
Subsystem of 1236608.7 (emmamglass/PATHGENN), a genome-scale metabolic model of Moraxella catarrhalis BBH18. It holds 9 reactions and 10 genes.
The model file names no subsystems; reactions are grouped by the subsystem or pathway that their identifiers have in BiGG, VMH, KEGG or MetaCyc, so a group may be only a fragment of its pathway.
Gene identifiers with a prefix, such as mct:MCR_0296, appear to be sequence matches in KEGG and can belong to other species.

1. N-Succinyl-LL-2,6-diaminoheptanedioate amidohydrolase, EC 3.5.1.18
   N-Succinyl-L-2,6-diaminopimelate + H2O <-> Succinate + LL-2,6-Diaminopimelate  (cytosol)
   Genes: mct:MCR_0296

2. DAPE, EC 5.1.1.7
   LL-2,6-Diaminopimelate <-> meso-2,6-Diaminopimelate  (cytosol)
   Genes: mct:MCR_1485

3. DAP-decarboxylase, EC 4.1.1.20
   H+ + meso-2,6-Diaminopimelate -> L-Lysine + CO2  (cytosol)
   Genes: barn:D1092_01045 or mct:MCR_1484

4. Udp-N-Acetylmuramoyl-L-Alanyl-D-Glutamate:(L)-Meso-2,6-Diaminoheptanedioate Gamma-Ligase (Adp-Forming), EC 6.3.2.13
   ATP + meso-2,6-Diaminopimelate + UDP-N-acetylmuramoyl-L-alanyl-D-glutamate -> UDP-N-acetylmuramoyl-L-alanyl-D-gamma-glutamyl-meso-2-6-diaminopimelate + ADP + Phosphate + H+  (cytosol)
   Genes: mct:MCR_1775

5. UDP-N-acetylmuramoyl-L-alanyl-D-glutamyl-meso-2,6-diaminopimeloyl-D-alanyl-D-alanine synthetase, EC 6.3.2.10, 6.3.2.15
   UDP-N-acetylmuramoyl-L-alanyl-D-gamma-glutamyl-meso-2-6-diaminopimelate + ATP + Ala-Ala <-> UDP-N-acetylmuramoyl-L-alanyl-D-glutamyl-6-carboxy-L-lysyl-D-alanyl- D-alanine + ADP + Phosphate + H+  (cytosol)
   Genes: net:Neut_0908 or mct:MCR_1774

6. (S)-2,3,4,5-tetrahydropyridine-2,6-dicarboxylate:NAD(P)+ oxidoreductase, EC 1.3.1.26
   tetrahydrodipicolinate + NAD <-> Dihydrodipicolinate + NADH + H+  (cytosol)
   Genes: mct:MCR_0047

7. (S)-2,3,4,5-tetrahydropyridine-2,6-dicarboxylate:NAD(P)+ oxidoreductase, EC 1.3.1.26
   NADP + tetrahydrodipicolinate <-> NADPH + H+ + Dihydrodipicolinate  (cytosol)
   Genes: mct:MCR_0047

8. Succinyl-Coa:2,3,4,5-Tetrahydropyridine-2,6-Dicarboxylate N-Succinyltransferase, EC 2.3.1.117
   H2O + Succinyl-CoA + tetrahydrodipicolinate <-> N-Succinyl-L-2-amino-6-oxopimelate + CoA  (cytosol)
   Genes: mct:MCR_0320

9. N-Succinyl-L-2,6-Diaminoheptanedioate:2-Oxoglutarate Amino-Transferase, EC 2.6.1.17
   2-Oxoglutarate + N-Succinyl-L-2,6-diaminopimelate <-> L-Glutamate + N-Succinyl-L-2-amino-6-oxopimelate  (cytosol)
   Genes: mboi:DQF64_06755

Genes: mct:MCR_0296, mct:MCR_0047, mct:MCR_1485, barn:D1092_01045, mct:MCR_1484, net:Neut_0908, mct:MCR_1774, mct:MCR_0320, mct:MCR_1775, mboi:DQF64_06755